LPL_RA11 (Devlin-Moyer/macaw): genome-scale metabolic model of Lactiplantibacillus plantarum WCFS1
File LPL_RA11.mat in the GitHub repository Devlin-Moyer/macaw.
Generated by homology with MetaCyc database

The model has 806 reactions, 1046 metabolites and 838 genes. Metabolites by compartment: system 1046.

Subsystems (reactions, genes):
- Reactions with no subsystem: 285, 372
- tRNA charging: 20, 23
- heterolactic fermentation: 17, 25
- Bifidobacterium shunt: 13, 22
- poly(ribitol phosphate) wall teichoic acid biosynthesis I (B. subtilis): 12, 15
- glycolysis I (from glucose 6-phosphate): 10, 13
- glycolysis III (from glucose): 10, 12
- poly(ribitol phosphate) wall teichoic acid biosynthesis II (S. aureus): 10, 11
- glycolysis II (from fructose 6-phosphate): 9, 12
- poly(glycerol phosphate) wall teichoic acid biosynthesis: 9, 13
- detoxification of reactive carbonyls in chloroplasts: 9, 10
- gluconeogenesis I: 8, 10
- gluconeogenesis III: 8, 11
- formaldehyde assimilation III (dihydroxyacetone cycle): 8, 9
- L-histidine biosynthesis: 8, 6
- type I lipoteichoic acid biosynthesis (S. aureus): 8, 10
- type IV lipoteichoic acid biosynthesis (S. pneumoniae): 8, 8
- palmitate biosynthesis II (bacteria and plants): 8, 2
- glycolysis IV (plant cytosol): 7, 8
- superpathway of glucose and xylose degradation: 7, 15
- Calvin-Benson-Bassham cycle: 7, 8
- superpathway of pyrimidine deoxyribonucleotides de novo biosynthesis (E. coli): 7, 4
- folate transformations II: 7, 6
- mixed acid fermentation: 7, 9
- UDP-N-acetylmuramoyl-pentapeptide biosynthesis I (meso-diaminopimelate containing): 7, 8
- UDP-N-acetylmuramoyl-pentapeptide biosynthesis II (lysine-containing): 7, 8
- formaldehyde assimilation II (RuMP Cycle): 6, 7
- purine nucleobases degradation II (anaerobic): 6, 7
- flavin biosynthesis III (fungi): 6, 8
- flavin biosynthesis I (bacteria and plants): 6, 8
- N10-formyl-tetrahydrofolate biosynthesis: 6, 5
- L-tryptophan biosynthesis: 6, 6
- poly(3-O-beta-D-glucopyranosyl-N-acetylgalactosamine 1-phosphate) wall teichoic acid biosynthesis: 6, 7
- mevalonate pathway I: 6, 5
- isoprene biosynthesis II (engineered): 6, 5
- Rubisco shunt: 6, 8
- gluconeogenesis II (Methanobacterium thermoautotrophicum): 6, 8
- UMP biosynthesis III: 6, 11
- L-arginine biosynthesis II (acetyl cycle): 6, 11
- L-lysine biosynthesis I: 6, 9
- oleate biosynthesis IV (anaerobic): 6, 2
- 4,4'-diapolycopenedioate biosynthesis: 5, 2
- staphyloxanthin biosynthesis: 5, 2
- 1,3-propanediol biosynthesis (engineered): 5, 6
- glycerol degradation to butanol: 5, 6
- anhydromuropeptides recycling: 5, 5
- UDP-N-acetyl-D-galactosamine biosynthesis II: 5, 6
- UDP-N-acetyl-D-glucosamine biosynthesis I: 5, 4
- pyrimidine deoxyribonucleotides de novo biosynthesis I: 5, 3
- CDP-diacylglycerol biosynthesis III: 5, 5
- inosine-5'-phosphate biosynthesis I: 5, 4
- inosine-5'-phosphate biosynthesis II: 5, 4
- folate transformations I: 5, 4
- superpathway of fermentation (Chlamydomonas reinhardtii): 5, 7
- mevalonate pathway II (archaea): 5, 4
- L-lysine biosynthesis V: 5, 6
- glycolysis V (Pyrococcus): 5, 6
- UMP biosynthesis II: 5, 10
- UMP biosynthesis I: 5, 10
- L-arginine biosynthesis IV (archaebacteria): 5, 10
- L-arginine biosynthesis III (via N-acetyl-L-citrulline): 5, 10
- thiamine salvage IV (yeast): 5, 4
- L-lysine biosynthesis VI: 5, 8
- L-lysine biosynthesis III: 5, 8
- L-lysine biosynthesis II: 5, 8
- 5-aminoimidazole ribonucleotide biosynthesis I: 5, 5
- sucrose biosynthesis I (from photosynthesis): 4, 4
- molybdenum cofactor biosynthesis: 4, 4
- pyrimidine deoxyribonucleosides salvage: 4, 4
- (5Z)-dodec-5-enoate biosynthesis I: 4, 3
- chorismate biosynthesis from 3-dehydroquinate: 4, 7
- L-methionine biosynthesis I: 4, 5
- pyrimidine deoxyribonucleotides biosynthesis from CTP: 4, 3
- pyrimidine deoxyribonucleotide phosphorylation: 4, 3
- pyrimidine deoxyribonucleotides de novo biosynthesis IV: 4, 3
- pyrimidine deoxyribonucleotides de novo biosynthesis III: 4, 2
- purine deoxyribonucleosides salvage: 4, 4
- inosine-5'-phosphate biosynthesis III: 4, 4
- reductive acetyl coenzyme A pathway I (homoacetogenic bacteria): 4, 3
- L-cysteine biosynthesis VI (from L-methionine): 4, 5
- ppGpp biosynthesis: 4, 2
- acetylene degradation: 4, 5
- mevalonate pathway III (archaea): 4, 3
- pyruvate fermentation to butanol I: 4, 3
- flavin biosynthesis II (archaea): 4, 7
- thiazole biosynthesis II (aerobic bacteria): 4, 3
- pentose phosphate pathway (non-oxidative branch): 4, 5
- guanosine ribonucleotides de novo biosynthesis: 4, 4
- furaneol biosynthesis: 4, 1
- formaldehyde assimilation I (serine pathway): 4, 6
- L-rhamnose degradation I: 4, 4
- L-arginine biosynthesis I (via L-ornithine): 4, 9
- thiamine formation from pyrithiamine and oxythiamine (yeast): 4, 3
- Entner-Doudoroff pathway III (semi-phosphorylative): 4, 5
- D-galactose degradation I (Leloir pathway): 4, 7
- D-galactose degradation V (Leloir pathway): 4, 7
- sucrose biosynthesis II: 4, 4
- sucrose degradation II (sucrose synthase): 4, 5
- superpathway of 5-aminoimidazole ribonucleotide biosynthesis: 4, 5
- 5-aminoimidazole ribonucleotide biosynthesis II: 4, 5
- coenzyme A biosynthesis I (prokaryotic): 4, 3
- stachyose degradation: 4, 5
- adenosine ribonucleotides de novo biosynthesis: 4, 6
- 1-butanol autotrophic biosynthesis (engineered): 3, 4
- adenosine nucleotides degradation I: 3, 3
- juvenile hormone III biosynthesis I: 3, 3
- (5Z)-dodec-5-enoate biosynthesis II: 3, 3
- chitin derivatives degradation: 3, 3
- L-methionine biosynthesis II: 3, 3
- S-adenosyl-L-methionine cycle I: 3, 3
- formate assimilation into 5,10-methylenetetrahydrofolate: 3, 2
- anaerobic energy metabolism (invertebrates, cytosol): 3, 3
- homocysteine and cysteine interconversion: 3, 4
- adenine salvage: 3, 3
- gallate degradation III (anaerobic): 3, 7
- L-lysine fermentation to acetate and butanoate: 3, 5
- 3-hydroxypropanoate/4-hydroxybutanate cycle: 3, 6
- pyruvate fermentation to butanol II (engineered): 3, 2
- pyruvate fermentation to hexanol (engineered): 3, 2
- nicotine degradation I (pyridine pathway): 3, 3
- thiazole biosynthesis I (facultative anaerobic bacteria): 3, 3
- pentose phosphate pathway (partial): 3, 4
- 4-amino-2-methyl-5-diphosphomethylpyrimidine biosynthesis (yeast): 3, 3
- CDP-diacylglycerol biosynthesis II: 3, 3
- starch biosynthesis: 3, 3
- 2-aminoethylphosphonate degradation I: 3, 3
- partial TCA cycle (obligate autotrophs): 3, 3
- glycolate and glyoxylate degradation I: 3, 3
- Entner-Doudoroff pathway II (non-phosphorylative): 3, 4
- peptidoglycan biosynthesis II (staphylococci): 3, 5
- pyrimidine deoxyribonucleotides de novo biosynthesis II: 3, 3
- NAD biosynthesis I (from aspartate): 3, 2
- lipoate salvage II: 3, 3
- dTDP-beta-L-digitoxose biosynthesis: 3, 3
- dTDP-D-forosamine biosynthesis: 3, 3
- dTDP-D-olivose, dTDP-D-oliose and dTDP-D-mycarose biosynthesis: 3, 3
- dTDP-L-olivose biosynthesis: 3, 3
- trans, trans-farnesyl diphosphate biosynthesis: 3, 2
- all-trans-farnesol biosynthesis: 3, 2
- bisabolene biosynthesis (engineered): 3, 2
- dTDP-L-mycarose biosynthesis: 3, 3
- sucrose degradation IV (sucrose phosphorylase): 3, 4
- formaldehyde oxidation I: 3, 3
- sucrose degradation III (sucrose invertase): 3, 4
- stellatic acid biosynthesis: 3, 1
- 2-oxoisovalerate decarboxylation to isobutanoyl-CoA: 3, 6
- urea cycle: 3, 3
- coenzyme A biosynthesis II (eukaryotic): 3, 3
- fatty acid biosynthesis initiation I: 3, 7
- biotin-carboxyl carrier protein assembly: 3, 7
- dTDP-alpha-D-mycaminose biosynthesis: 3, 3
- dTDP-3-acetamido-3,6-dideoxy-alpha-D-glucose biosynthesis: 3, 3
- L-proline biosynthesis III: 3, 3
- L-citrulline biosynthesis: 3, 3
- L-proline biosynthesis I: 3, 3
- pentose phosphate pathway (oxidative branch) I: 3, 4
- UTP and CTP de novo biosynthesis: 3, 3
- sucrose degradation I (sucrose phosphotransferase): 3, 4
- dTDP-L-daunosamine biosynthesis: 3, 3
- dTDP-L-rhamnose biosynthesis I: 3, 3
- dTDP-4-O-demethyl-beta-L-noviose biosynthesis: 3, 3
- glycine betaine degradation I: 2, 2
- flavin biosynthesis IV (mammalian): 2, 2
- trehalose degradation I (low osmolarity): 2, 8
- teichuronic acid biosynthesis (B. subtilis 168): 2, 4
- juvenile hormone III biosynthesis II: 2, 2
- N-acetylglucosamine degradation I: 2, 2
- UDP-N-acetyl-D-glucosamine biosynthesis II: 2, 2
- galactitol degradation: 2, 3
- L-glutamate degradation II: 2, 2
- S-adenosyl-L-methionine cycle II: 2, 2
- L-arabinose degradation I: 2, 2
- 2'-deoxy-alpha-D-ribose 1-phosphate degradation: 2, 2
- trans-zeatin biosynthesis: 2, 1
- kojibiose degradation: 2, 3
- tetrahydrofolate biosynthesis: 2, 2
- vancomycin resistance I: 2, 3
- queuosine biosynthesis: 2, 2
- glutathione-mediated detoxification II: 2, 3
- glutathione-mediated detoxification I: 2, 3
- pyrimidine ribonucleosides salvage I: 2, 1
- adenine and adenosine salvage II: 2, 3
- C4 photosynthetic carbon assimilation cycle, PEPCK type: 2, 2
- D-glucosaminate degradation: 2, 2
- superpathway of UDP-glucose-derived O-antigen building blocks biosynthesis: 2, 4
- mycolyl-arabinogalactan-peptidoglycan complex biosynthesis: 2, 4
- noradrenaline and adrenaline degradation: 2, 1
- lactose and galactose degradation I: 2, 2
- methanogenesis from acetate: 2, 4
- pyruvate fermentation to acetate IV: 2, 4
- acetate formation from acetyl-CoA I: 2, 4
- pyruvate fermentation to acetate II: 2, 4
- L-glutamate degradation V (via hydroxyglutarate): 2, 2
- ketogenesis: 2, 2
- ethanol degradation IV: 2, 2
- ethanol degradation II: 2, 2
- CMP phosphorylation: 2, 2
- S-methyl-5-thio-alpha-D-ribose 1-phosphate degradation: 2, 2
- methylerythritol phosphate pathway I: 2, 2
- methylerythritol phosphate pathway II: 2, 2
- glycerol degradation I: 2, 3
- pyruvate to cytochrome bd oxidase electron transfer: 2, 7
- nitrate reduction VIIIb (dissimilatory): 2, 3
- NADH to cytochrome bd oxidase electron transfer II: 2, 3
- NAD/NADP-NADH/NADPH mitochondrial interconversion (yeast): 2, 2
- CDP-diacylglycerol biosynthesis I: 2, 2
- glycogen biosynthesis I (from ADP-D-Glucose): 2, 2
- glutaminyl-tRNAgln biosynthesis via transamidation: 2, 3
- pyruvate fermentation to ethanol III: 2, 1
- pyruvate fermentation to ethanol I: 2, 1
- ethanol degradation I: 2, 1
- folate polyglutamylation: 2, 2
- L-asparagine degradation III (mammalian): 2, 2
- 6-hydroxymethyl-dihydropterin diphosphate biosynthesis IV (Plasmodium): 2, 2
- 6-hydroxymethyl-dihydropterin diphosphate biosynthesis I: 2, 2
- incomplete reductive TCA cycle: 2, 3
- mannitol cycle: 2, 3
- maltose degradation: 2, 4
- di-trans,poly-cis-undecaprenyl phosphate biosynthesis: 2, 2
- 2-O-alpha-mannosyl-D-glycerate degradation: 2, 2
- pyruvate fermentation to  (R)-acetoin II: 2, 2
- reductive TCA cycle I: 2, 3
- NAD salvage pathway II: 2, 2
- NAD salvage pathway I: 2, 2
- pyridine nucleotide cycling (plants): 2, 2
- NAD biosynthesis from 2-amino-3-carboxymuconate semialdehyde: 2, 2
- lipoate salvage I: 2, 2
- L-serine biosynthesis: 2, 2
- mono-trans, poly-cis decaprenyl phosphate biosynthesis: 2, 2
- hydroxymethylpyrimidine salvage: 2, 1
- grixazone biosynthesis: 2, 4
- norspermidine biosynthesis: 2, 4
- spermidine biosynthesis II: 2, 4
- L-homoserine biosynthesis: 2, 4
- ectoine biosynthesis: 2, 4
- guanosine deoxyribonucleotides de novo biosynthesis II: 2, 2
- 3,6-anhydro-alpha-L-galactopyranose degradation: 2, 2
- D-galacturonate degradation I: 2, 2
- 4-deoxy-L-threo-hex-4-enopyranuronate degradation: 2, 2
- D-fructuronate degradation: 2, 2
- photorespiration: 2, 2
- glucose and glucose-1-phosphate degradation: 2, 2
- streptomycin biosynthesis: 2, 5
- UDP-alpha-D-glucose biosynthesis I: 2, 2
- trehalose degradation V: 2, 2
- GDP-glucose biosynthesis: 2, 2
- glycogen degradation I: 2, 2
- methyl phomopsenoate biosynthesis: 2, 1
- thiamine diphosphate biosynthesis III (Staphylococcus): 2, 2
- N-acetylneuraminate and N-acetylmannosamine degradation I: 2, 2
- ribose degradation: 2, 4
- nitric oxide biosynthesis II (mammals): 2, 2
- L-homomethionine biosynthesis: 2, 2
- gramicidin S biosynthesis: 2, 1
- photosynthetic 3-hydroxybutanoate biosynthesis (engineered): 2, 3
- L-ornithine biosynthesis I: 2, 2
- palmitoleate biosynthesis I (from (5Z)-dodec-5-enoate): 2, 1
- L-lyxose degradation: 2, 2
- trehalose degradation IV: 2, 3
- D-galactose detoxification: 2, 3
- tetrahydrofolate salvage from 5,10-methenyltetrahydrofolate: 2, 2
- purine nucleobases degradation I (anaerobic): 2, 4
- glyoxylate assimilation: 2, 5
- 3-hydroxypropanoate cycle: 2, 5
- L-Ndelta-acetylornithine biosynthesis: 2, 2
- L-ornithine biosynthesis II: 2, 2
- 8-amino-7-oxononanoate biosynthesis I: 2, 1
- autoinducer AI-2 biosynthesis II (Vibrio): 2, 2
- autoinducer AI-2 biosynthesis I: 2, 2
- superpathway of glycolysis and Entner-Doudoroff: 2, 2
- trehalose degradation III: 2, 3
- myo-, chiro- and scyllo-inositol degradation: 2, 4
- thiamine salvage II: 2, 3
- 6-hydroxymethyl-dihydropterin diphosphate biosynthesis III (Chlamydia): 2, 2
- sulfate activation for sulfonation: 2, 2
- adenosine deoxyribonucleotides de novo biosynthesis II: 2, 2
- gondoate biosynthesis (anaerobic): 2, 2
- L-proline biosynthesis II (from arginine): 2, 2
- CMP-legionaminate biosynthesis I: 2, 2
- citrate lyase activation: 2, 2
- 4-aminobutanoate degradation II: 2, 2
- GABA shunt: 2, 2
- L-glutamate degradation IV: 2, 2
- cardiolipin biosynthesis I: 2, 2
- thiamine diphosphate biosynthesis IV (eukaryotes): 2, 3
- dTDP-D-ravidosamine and dTDP-4-acetyl-D-ravidosamine biosynthesis: 2, 2
- dTDP-L-megosamine biosynthesis: 2, 2
- dTDP-beta-L-4-epi-vancosamine biosynthesis: 2, 2
- dTDP-N-acetylthomosamine biosynthesis: 2, 2
- dTDP-D-desosamine biosynthesis: 2, 2
- dTDP-6-deoxy-alpha-D-allose biosynthesis: 2, 2
- dTDP-N-acetylviosamine biosynthesis: 2, 2
- dTDP-D-beta-fucofuranose biosynthesis: 2, 2
- dTDP-L-rhamnose biosynthesis II: 2, 2
- dTDP-3-acetamido-alpha-D-fucose biosynthesis: 2, 2
- myo-inositol degradation I: 2, 5
- TCA cycle IV (2-oxoglutarate decarboxylase): 2, 2
- L-serine degradation: 1, 1
- heptaprenyl diphosphate biosynthesis: 1, 1
- roseoflavin biosynthesis: 1, 2
- 5,6-dimethylbenzimidazole biosynthesis I (aerobic): 1, 2
- phytol degradation: 1, 1
- lactose degradation III: 1, 1
- glycerol degradation V: 1, 3
- farnesylcysteine salvage pathway: 1, 1
- N6-L-threonylcarbamoyladenosine37-modified tRNA biosynthesis: 1, 1
- 4-nitrophenol degradation II: 1, 1
- 2,4,5-trichlorophenoxyacetate degradation: 1, 1
- L-tryptophan degradation X (mammalian, via tryptamine): 1, 1
- L-methionine biosynthesis III: 1, 1
- nonaprenyl diphosphate biosynthesis II: 1, 1
- phosphatidate metabolism, as a signaling molecule: 1, 1
- guanosine nucleotides degradation I: 1, 2
- alpha-diglucosyldiacylglycerol biosynthesis: 1, 1
- vancomycin resistance II: 1, 1
- superpathway of heme b biosynthesis from uroporphyrinogen-III: 1, 2
- heme b biosynthesis II (anaerobic): 1, 2
- heme b biosynthesis I (aerobic): 1, 2
- L-alanine biosynthesis I: 1, 1
- L-alanine degradation I: 1, 1
- L-cysteine biosynthesis III (from L-homocysteine): 1, 1
- oleandomycin activation/inactivation: 1, 5
- trehalose degradation VI (periplasmic): 1, 1
- nucleoside and nucleotide degradation (archaea): 1, 1
- glyphosate degradation III: 1, 1
- aminomethylphosphonate degradation: 1, 1
- adenine and adenosine salvage I: 1, 1
- C4 photosynthetic carbon assimilation cycle, NADP-ME type: 1, 1
- UDP-N-acetyl-alpha-D-mannosaminouronate biosynthesis: 1, 1
- pyrimidine nucleobases salvage I: 1, 1
- UDP-alpha-D-galactofuranose biosynthesis: 1, 2
- O-antigen building blocks biosynthesis (E. coli): 1, 2
- sulfolactate degradation II: 1, 1
- sulfoacetaldehyde degradation I: 1, 1
- crotonate fermentation (to acetate and cyclohexane carboxylate): 1, 1
- methyl tert-butyl ether degradation: 1, 1
- 2-methylpropene degradation: 1, 1
- ethylmalonyl-CoA pathway: 1, 1
- glutaryl-CoA degradation: 1, 1
- (R)- and (S)-3-hydroxybutanoate biosynthesis (engineered): 1, 1
- isopropanol biosynthesis (engineered): 1, 1
- polyhydroxybutanoate biosynthesis: 1, 1
- acetyl-CoA fermentation to butanoate II: 1, 1
- pyruvate fermentation to acetone: 1, 1
- pyruvate fermentation to butanoate: 1, 1
- ketolysis: 1, 1
- acetoacetate degradation (to acetyl CoA): 1, 1
- NADH repair: 1, 1
- fatty acid alpha-oxidation III: 1, 1
- ethanol degradation III: 1, 1
- hypotaurine degradation: 1, 1
- pyridoxal 5'-phosphate biosynthesis I: 1, 1
- adenine and adenosine salvage III: 1, 1
- glycerophosphodiester degradation: 1, 1
- glycerol-3-phosphate shuttle: 1, 1
- pyruvate to cytochrome bo oxidase electron transfer: 1, 5
- NADH to cytochrome bo oxidase electron transfer II: 1, 1
- aerobic respiration II (cytochrome c) (yeast): 1, 1
- nitrate reduction IX (dissimilatory): 1, 3
- nitrate reduction VIII (dissimilatory): 1, 3
- nitrate reduction III (dissimilatory): 1, 3
- succinate to cytochrome bd oxidase electron transfer: 1, 2
- NADH to cytochrome bd oxidase electron transfer I: 1, 2
- L-histidine degradation V: 1, 1
- L-alanine biosynthesis III: 1, 1
- pyridoxal 5'-phosphate salvage II (plants): 1, 1
- aromatic biogenic amine degradation (bacteria): 1, 1
- dopamine degradation: 1, 1
- L-tyrosine biosynthesis II: 1, 1
- sucrose degradation V (sucrose alpha-glucosidase): 1, 1
- triethylamine degradation: 1, 1
- 2-oxopentenoate degradation: 1, 1
- L-threonine degradation IV: 1, 1
- L-aspartate degradation I: 1, 1
- C4 photosynthetic carbon assimilation cycle, NAD-ME type: 1, 1
- L-aspartate biosynthesis: 1, 1
- L-aspartate degradation II: 1, 1
- drosopterin and aurodrosopterin biosynthesis: 1, 1
- tetrahydromonapterin biosynthesis: 1, 1
- tetrahydrobiopterin biosynthesis III: 1, 1
- preQ0 biosynthesis: 1, 1
- tetrahydrobiopterin biosynthesis II: 1, 1
- tetrahydrobiopterin biosynthesis I: 1, 1
- Methanobacterium thermoautotrophicum biosynthetic metabolism: 1, 2
- itaconate biosynthesis: 1, 2
- mannitol degradation I: 1, 1
- indole-3-acetate activation I: 1, 1
- mucin core 1 and core 2 O-glycosylation: 1, 1
- D-myo-inositol (1,4,5)-trisphosphate degradation: 1, 1
- D-glucarate degradation I: 1, 1
- D-galactarate degradation I: 1, 1
- UDP-N-acetyl-D-galactosamine biosynthesis I: 1, 2
- hopanoid biosynthesis (bacteria): 1, 1
- botryococcenes and methylated squalene biosynthesis: 1, 1
- butanol and isobutanol biosynthesis (engineered): 1, 1
- 4-aminobenzoate biosynthesis: 1, 1
- L-threonine degradation III (to methylglyoxal): 1, 1
- aminopropanol phosphate biosynthesis II: 1, 1
- L-threonine degradation II: 1, 1
- anthranilate degradation IV (aerobic): 1, 1
- 2-chloroacrylate degradation I: 1, 1
- D-galactose degradation IV: 1, 1
- starch degradation I: 1, 1
- guanine and guanosine salvage: 1, 1
- guanine and guanosine salvage II: 1, 1
- alkane oxidation: 1, 1
- fatty acid alpha-oxidation I: 1, 1
- 2'-deoxymugineic acid phytosiderophore biosynthesis: 1, 1
- S-adenosyl-L-methionine biosynthesis: 1, 1
- ethylene biosynthesis I (plants): 1, 1
- L-methionine degradation I (to L-homocysteine): 1, 1
- nitrate reduction V (assimilatory): 1, 1
- nitrate reduction VI (assimilatory): 1, 1
- L-glutamate biosynthesis III: 1, 1
- chitin degradation I (archaea): 1, 1
- L-homocysteine biosynthesis: 1, 1
- L-valine degradation I: 1, 5
- L-isoleucine biosynthesis V: 1, 5
- L-isoleucine degradation I: 1, 5
- L-leucine degradation I: 1, 5
- reactive oxygen species degradation: 1, 1
- superoxide radicals degradation: 1, 1
- methanol oxidation to formaldehyde IV: 1, 1
- gallate biosynthesis: 1, 1
- quinate degradation II: 1, 1
- quinate degradation I: 1, 1
- guanosine deoxyribonucleotides de novo biosynthesis I: 1, 1
- alginate degradation: 1, 1
- glycine betaine degradation II (mammalian): 1, 1
- glycine biosynthesis I: 1, 1
- UDP-N-acetyl-alpha-D-galactosaminuronate biosynthesis: 1, 1
- peptidoglycan biosynthesis IV (Enterococcus faecium): 1, 1
- guadinomine B biosynthesis: 1, 1
- glycogen degradation II: 1, 1
- starch degradation III: 1, 1
- starch degradation V: 1, 1
- 1,5-anhydrofructose degradation: 1, 1
- sorbitol biosynthesis I: 1, 1
- GDP-mannose biosynthesis: 1, 1
- sucrose biosynthesis III: 1, 1
- chitin biosynthesis: 1, 1
- serotonin degradation: 1, 1
- paspaline biosynthesis: 1, 1
- ophiobolin F biosynthesis: 1, 1
- fusicoccin A biosynthesis: 1, 1
- brassicicene C biosynthesis: 1, 1
- geranylgeranyl diphosphate biosynthesis: 1, 1
- plaunotol biosynthesis: 1, 1
- thiamine diphosphate biosynthesis II (Bacillus): 1, 1
- palmitate biosynthesis I (animals and fungi): 1, 1
- salicin biosynthesis: 1, 1
- salicortin biosynthesis: 1, 1
- toluene degradation to benzoate: 1, 1
- ferrichrome A biosynthesis: 1, 1
- L-threonine biosynthesis: 1, 1
- peptidoglycan biosynthesis I (meso-diaminopimelate containing): 1, 1
- D-sorbitol degradation II: 1, 2
- L-sorbose degradation: 1, 2
- ethylene biosynthesis III (microbes): 1, 1
- dimethylsulfoniopropanoate biosynthesis III (algae): 1, 1
- L-methionine salvage from L-homocysteine: 1, 1
- S-methyl-L-methionine cycle: 1, 1
- (3R)-linalool biosynthesis: 1, 1
- viridicatumtoxin biosynthesis: 1, 1
- ipsdienol biosynthesis: 1, 1
- linalool biosynthesis I: 1, 1
- (3S)-linalool biosynthesis: 1, 1
- geranyl diphosphate biosynthesis: 1, 1
- ethylene biosynthesis V (engineered): 1, 2
- melibiose degradation: 1, 1
- pyruvate fermentation to acetoin III: 1, 5
- p-xylene degradation to p-toluate: 1, 1
- tetrahydromethanopterin biosynthesis: 1, 1
- octanoyl-[acyl-carrier protein] biosynthesis (mitochondria, yeast): 1, 1
- fatty acid biosynthesis (plant mitochondria): 1, 1
- pyruvate decarboxylation to acetyl CoA: 1, 4
- trehalose degradation II (trehalase): 1, 1
- colanic acid building blocks biosynthesis: 1, 2
- UDP-alpha-D-galactose biosynthesis: 1, 2
- xylose degradation I: 1, 1
- xylitol degradation: 1, 1
- D-arabitol degradation: 1, 1
- glutathione degradation (DUG pathway - yeast): 1, 1
- gamma-glutamyl cycle: 1, 1
- L-histidine degradation III: 1, 1
- candicidin biosynthesis: 1, 4
- tetrapyrrole biosynthesis I (from glutamate): 1, 1
- NAD/NADP-NADH/NADPH cytosolic interconversion (yeast): 1, 1
- superpathway of coenzyme A biosynthesis III (mammals): 1, 1
- phosphopantothenate biosynthesis I: 1, 1
- phosphopantothenate biosynthesis II: 1, 1
- citrate degradation: 1, 1
- phytate degradation I: 1, 1
- beta-D-galactosaminyl-(1rarr3)-N-acetyl-alpha-D-galactosamine biosynthesis: 1, 1
- Escherichia coli serotype O86 O-antigen biosynthesis: 1, 1
- enterobacterial common antigen biosynthesis: 1, 1
- L-valine biosynthesis: 1, 1
- pyruvate fermentation to isobutanol (engineered): 1, 1
- pyruvate fermentation to (S)-acetoin: 1, 1
- pyruvate fermentation to (R)-acetoin I: 1, 1
- 5,5'-dehydrodivanillate degradation: 1, 1
- superpathway of dTDP-glucose-derived O-antigen building blocks biosynthesis: 1, 1
- peptidoglycan cross-bridge biosynthesis II (E. faecium): 1, 2
- jasmonoyl-L-isoleucine inactivation: 1, 4
- fatty acid alpha-oxidation II: 1, 1
- bile acids degradation: 1, 4
- glycocholate metabolism (bacteria): 1, 4
- bacilysin biosynthesis: 1, 1
- 2-aminoethylphosphonate degradation II: 1, 1
- superpathway of fatty acid biosynthesis initiation (E. coli): 1, 2
- fatty acid biosynthesis initiation II: 1, 2
- styrene degradation: 1, 1
- phenylethylamine degradation II: 1, 1
- L-phenylalanine degradation IV (mammalian, via side chain): 1, 1
- phenylethylamine degradation I: 1, 1
- L-phenylalanine degradation II (anaerobic): 1, 1
- D-serine degradation: 1, 1
- L-lysine degradation II (L-pipecolate pathway): 1, 2
- L-lysine biosynthesis IV: 1, 2
- L-lysine degradation V: 1, 2
- L-lysine degradation XI (mammalian): 1, 2
- 6-hydroxymethyl-dihydropterin diphosphate biosynthesis V (Pyrococcus): 1, 1
- 6-hydroxymethyl-dihydropterin diphosphate biosynthesis II (Methanocaldococcus): 1, 1
- pyrimidine ribonucleosides salvage III: 1, 3
- sulfate reduction V (dissimilatory, to thiosulfate): 1, 1
- sulfate reduction IV (dissimilatory, to hydrogen sufide)): 1, 1
- sulfate reduction III (assimilatory): 1, 1
- sulfate reduction II (assimilatory): 1, 1
- sulfite oxidation III: 1, 1
- L-asparagine biosynthesis II: 1, 1
- DIBOA-glucoside biosynthesis: 1, 1
- aliphatic glucosinolate biosynthesis, side chain elongation cycle: 1, 1
- putrescine degradation II: 1, 1
- lipoate biosynthesis and incorporation II: 1, 1
- [2Fe-2S] iron-sulfur cluster biosynthesis: 1, 1
- S-methyl-5'-thioadenosine degradation I: 1, 1
- S-methyl-5'-thioadenosine degradation IV: 1, 1
- L-ornithine degradation II (Stickland reaction): 1, 1
- L-arginine degradation VI (arginase 2 pathway): 1, 1
- glycolate and glyoxylate degradation III: 1, 1
- glycolate and glyoxylate degradation II: 1, 1
- 4-hydroxy-2(1H)-quinolone biosynthesis: 1, 2
- 2-heptyl-3-hydroxy-4(1H)-quinolone biosynthesis: 1, 2
- acridone alkaloid biosynthesis: 1, 2
- L-selenocysteine biosynthesis II (archaea and eukaryotes): 1, 2
- L-selenocysteine biosynthesis I (bacteria): 1, 2
- L-arabinose degradation IV: 1, 1
- xylose degradation IV: 1, 1
- thioredoxin pathway: 1, 1
- indole-3-acetate biosynthesis II: 1, 1
- indolmycin biosynthesis: 1, 1
- indole-3-acetate biosynthesis I: 1, 1
- UTP and CTP dephosphorylation I: 1, 1
- UTP and CTP dephosphorylation II: 1, 1
- L-ascorbate degradation II (bacterial, aerobic): 1, 1
- L-ascorbate degradation I (bacterial, anaerobic): 1, 1
- pyrimidine ribonucleosides salvage II: 1, 4
- clavulanate biosynthesis: 1, 4
- methylglyoxal degradation IV: 1, 1
- methylglyoxal degradation V: 1, 1
- cis-vaccenate biosynthesis: 1, 1
- 2-oxoglutarate decarboxylation to succinyl-CoA: 1, 4
- L-citrulline degradation: 1, 1
- fatty acid elongation -- saturated: 1, 1
- 4-aminobutanoate degradation V: 1, 1
- 4-aminobutanoate degradation III: 1, 1
- 4-aminobutanoate degradation I: 1, 1
- sucrose degradation VII (sucrose 3-dehydrogenase): 1, 2
- D-sorbitol degradation I: 1, 2
- homotaurine degradation: 1, 1
- ethylbenzene degradation (anaerobic): 1, 1
- salinosporamide A biosynthesis: 1, 1
- daidzin and daidzein degradation: 1, 1
- superpathway of L-aspartate and L-asparagine biosynthesis: 1, 1
- L-asparagine degradation I: 1, 1
- thiamine salvage III: 1, 1
- octane oxidation: 1, 1
- patulin biosynthesis: 1, 1
- inosine 5'-phosphate degradation: 1, 1
- menaquinol-7 biosynthesis: 1, 1
- N-acetylglucosamine degradation II: 1, 1
- N-acetyl-D-galactosamine degradation: 1, 1
- D-galactosamine and N-acetyl-D-galactosamine degradation: 1, 1
- m-xylene degradation to m-toluate: 1, 1
- toluene degradation to benzoyl-CoA (anaerobic): 1, 1
- 3-dehydroquinate biosynthesis I: 1, 1
- mycolate biosynthesis: 1, 1
- D-cycloserine biosynthesis: 1, 1
- seleno-amino acid biosynthesis: 1, 1
- L-cysteine biosynthesis I: 1, 1
- L-malate degradation I: 1, 1
- L-glutamate degradation IX (via 4-aminobutanoate): 1, 1
- adenosine deoxyribonucleotides de novo biosynthesis: 1, 1
- isopropylamine degradation: 1, 1
- ergothioneine biosynthesis I (bacteria): 1, 2
- homoglutathione biosynthesis: 1, 2
- glutathione biosynthesis: 1, 2
- ketogluconate metabolism: 1, 4
- L-ascorbate biosynthesis VI (engineered pathway): 1, 4
- methylaspartate cycle: 1, 1
- superpathway of glyoxylate cycle and fatty acid degradation: 1, 1
- TCA cycle II (plants and fungi): 1, 1
- TCA cycle I (prokaryotic): 1, 1
- TCA cycle III (animals): 1, 1
- anaerobic energy metabolism (invertebrates, mitochondrial): 1, 1
- TCA cycle VII (acetate-producers): 1, 1
- TCA cycle V (2-oxoglutarate:ferredoxin oxidoreductase): 1, 1
- reductive TCA cycle II: 1, 1
- TCA cycle VIII (helicobacter): 1, 1
- pyruvate fermentation to propanoate I: 1, 1
- L-cysteine degradation II: 1, 1
- cardiolipin biosynthesis II: 1, 1
- cardiolipin biosynthesis III: 1, 1
- phosphatidylglycerol biosynthesis I (plastidic): 1, 1
- phosphatidylglycerol biosynthesis II (non-plastidic): 1, 1
- malonate decarboxylase activation: 1, 1
- Entner-Doudoroff pathway I: 1, 1
- pyruvate fermentation to lactate: 1, 5
- propane degradation II: 1, 2
- propane degradation I: 1, 2
- cis-zeatin biosynthesis: 1, 1
- phylloquinol biosynthesis: 1, 1
- L-rhamnose degradation III: 1, 1
- fructose degradation: 1, 1
- 4-hydroxyphenylacetate degradation: 1, 1
- nicotine degradation II (pyrrolidine pathway): 1, 1
- (R)-cysteate degradation: 1, 2
- coenzyme M biosynthesis I: 1, 2
- L-alanine degradation II (to D-lactate): 1, 2
- myo-inositol degradation II: 1, 4
- 10,13-epoxy-11-methyl-octadecadienoate biosynthesis: 1, 2
- methanofuran biosynthesis: 1, 2
- methylglyoxal degradation III: 1, 5
- myo-inositol biosynthesis: 1, 1
- putrescine degradation III: 1, 1
- PRPP biosynthesis I: 1, 2
- artemisinin biosynthesis: 1, 1
- 4-amino-2-methyl-5-diphosphomethylpyrimidine biosynthesis: 1, 1
- acetaldehyde biosynthesis I: 1, 1
- chitin degradation to ethanol: 1, 1
- pyruvate fermentation to ethanol II: 1, 1
- cyclohexanol degradation: 1, 1
- traumatin and (Z)-3-hexen-1-yl acetate biosynthesis: 1, 1
- glutathione-glutaredoxin redox reactions: 1, 1
- glutathione-peroxide redox reactions: 1, 1
- indole-3-acetate degradation: 1, 1
- anthranilate degradation I (aerobic): 1, 1
- 2-nitrobenzoate degradation II: 1, 1
- 3-chlorotoluene degradation II: 1, 1
- N-acetylneuraminate and N-acetylmannosamine degradation II: 1, 1